# Benzoate degradation - Caulobacter vibrioides CB15
KEGG pathway ccr00362
Organism: Caulobacter vibrioides CB15 (Prokaryotes > Bacteria > Alphaproteobacteria > Caulobacter)
The steps and any description are KEGG's general ones. This genome's genes are matched to them by orthology.
Class: Metabolism > Xenobiotics biodegradation and metabolism

Reactions
  2-Oxo-2,3-dihydrofuran-5-acetate => 3-Oxoadipate. 2-Oxo-2,3-dihydrofuran-5-acetate + H2O <=> 3-Oxoadipate (R02991, EC 3.1.1.24). Catalysed by 3-oxoadipate enol-lactonase / 4-carboxymuconolactone decarboxylase: CC_2411.
  2-Hydroxy-2,4-pentadienoate => 4-Hydroxy-2-oxopentanoate. 2-Hydroxy-2,4-pentadienoate + H2O <=> 4-Hydroxy-2-oxopentanoate (R02601, EC 4.2.1.80). Catalysed by 2-keto-4-pentenoate hydratase: CC_1509.
  2-Hydroxymuconate <=> gamma-Oxalocrotonate (R03966, EC 5.3.2.6). Catalysed by 4-oxalocrotonate tautomerase: CC_2975.
  3-Oxoadipyl-CoA => Succinyl-CoA + Acetyl-CoA. Succinyl-CoA + Acetyl-CoA <=> CoA + 3-Oxoadipyl-CoA (R00829, EC 2.3.1.174). Catalysed by 3-oxoadipyl-CoA thiolase: CC_2407, CC_1111.
  3,4-Dihydroxybenzoate => 3-Carboxy-cis,cis-muconate. 3,4-Dihydroxybenzoate + Oxygen <=> 3-Carboxy-cis,cis-muconate (R01631, EC 1.13.11.3). Catalysed by protocatechuate 3,4-dioxygenase, alpha subunit: CC_2409; protocatechuate 3,4-dioxygenase, beta subunit: CC_2408.
  3-Carboxy-cis,cis-muconate => 2-Carboxy-2,5-dihydro-5-oxofuran-2-acetate. 2-Carboxy-2,5-dihydro-5-oxofuran-2-acetate <=> 3-Carboxy-cis,cis-muconate (R03307, EC 5.5.1.2). Catalysed by 3-carboxy-cis,cis-muconate cycloisomerase: CC_2410.
  2-Carboxy-2,5-dihydro-5-oxofuran-2-acetate <=> 2-Oxo-2,3-dihydrofuran-5-acetate. 2-Carboxy-2,5-dihydro-5-oxofuran-2-acetate <=> 2-Oxo-2,3-dihydrofuran-5-acetate + CO2 (R03470, EC 4.1.1.44). Catalysed by 3-oxoadipate enol-lactonase / 4-carboxymuconolactone decarboxylase: CC_2411.
  4-Hydroxybenzoate <=> 3,4-Dihydroxybenzoate. 4-Hydroxybenzoate + Oxygen + NADPH + H+ <=> 3,4-Dihydroxybenzoate + NADP+ + H2O (R01298, EC 1.14.13.2). Catalysed by p-hydroxybenzoate 3-monooxygenase: CC_2404.
  3-Hydroxypimeloyl-CoA => 3-Oxopimeloyl-CoA. 3-Hydroxypimeloyl-CoA + NAD+ <=> 3-Oxopimeloyl-CoA + NADH + H+ (R05305, EC 1.1.1.35). Catalysed by 3-hydroxyacyl-CoA dehydrogenase / enoyl-CoA hydratase / 3-hydroxybutyryl-CoA epimerase: CC_0076; 3-hydroxyacyl-CoA dehydrogenase: CC_3189.
  Crotonoyl-CoA => (S)-3-Hydroxybutanoyl-CoA. (S)-3-Hydroxybutanoyl-CoA <=> Crotonoyl-CoA + H2O (R03026, EC 4.2.1.17). Catalysed by 3-hydroxyacyl-CoA dehydrogenase / enoyl-CoA hydratase / 3-hydroxybutyryl-CoA epimerase: CC_0076.
  (S)-3-Hydroxybutanoyl-CoA => Acetoacetyl-CoA. (S)-3-Hydroxybutanoyl-CoA + NADP+ <=> Acetoacetyl-CoA + NADPH + H+ (R01976, EC 1.1.1.157). Catalysed by 3-hydroxybutyryl-CoA dehydrogenase: CC_0715.
  Acetoacetyl-CoA => Acetyl-CoA. 2 Acetyl-CoA <=> CoA + Acetoacetyl-CoA (R00238, EC 2.3.1.9). Catalysed by acetyl-CoA C-acetyltransferase: CC_0894, CC_3462, CC_0510, CC_0265, CC_1967, CC_0779, CC_3111, CC_0077, CC_1432.
